Cardiolipin Biosynthesis CL(16:1(9Z)/18:4(6Z,9Z,12Z,15Z)/20:5(5Z,8Z,11Z,14Z,17Z)/16:0) (SMP0210535)

Organism: Homo sapiens
Category: Metabolite Pathway / Metabolic

Summary:
Cardiolipin (CL) is an important component of the inner mitochondrial membrane where it constitutes about 20% of the total lipid composition. It is essential for the optimal function of numerous enzymes that are involved in mitochondrial energy metabolism (Wikipedia). Cardiolipin biosynthesis occurs mainly in the mitochondria, but there also exists an alternative synthesis route for CDP-diacylglycerol that takes place in the endoplasmic reticulum. This second route may supplement this pathway. All membrane-localized enzymes are coloured dark green in the image. First, dihydroxyacetone phosphate (or glycerone phosphate) from glycolysis is used by the cytosolic enzyme glycerol-3-phosphate dehydrogenase [NAD(+)] to synthesize sn-glycerol 3-phosphate. Second, the mitochondrial outer membrane enzyme glycerol-3-phosphate acyltransferase esterifies an acyl-group to the sn-1 position of sn-glycerol 3-phosphate to form 1-acyl-sn-glycerol 3-phosphate (lysophosphatidic acid or LPA). Third, the enzyme 1-acyl-sn-glycerol-3-phosphate acyltransferase converts LPA into phosphatidic acid (PA or 1,2-diacyl-sn-glycerol 3-phosphate) by esterifying an acyl-group to the sn-2 position of the glycerol backbone. PA is then transferred to the inner mitochondrial membrane to continue cardiolipin synthesis. Fourth, magnesium-dependent phosphatidate cytidylyltransferase catalyzes the conversion of PA into CDP-diacylglycerol. Fifth, CDP-diacylglycerol--glycerol-3-phosphate 3-phosphatidyltransferase synthesizes phosphatidylglycerophosphate (PGP). Sixth, phosphatidylglycerophosphatase and protein-tyrosine phosphatase dephosphorylates PGP to form phosphatidylglycerol (PG). Last, cardiolipin synthase catalyzes the synthesis of cardiolipin by transferring a phosphatidyl group from a second CDP-diacylglycerol to PG. It requires a divalent metal cation cofactor.

Proteins:
Glycerol-3-phosphate dehydrogenase [NAD(+)], cytoplasmic (GPD1, P21695); 1-Acyl-sn-glycerol-3-phosphate acyltransferase epsilon (AGPAT5, Q9NUQ2); Phosphatidate cytidylyltransferase 2 (CDS2, O95674); CDP-diacylglycerol--glycerol-3-phosphate 3-phosphatidyltransferase, mitochondrial (PGS1, Q32NB8); Phosphatidylglycerophosphatase and protein-tyrosine phosphatase 1 (PTPMT1, Q8WUK0); Cardiolipin synthase (CRLS1, Q9UJA2); Glycerol-3-phosphate acyltransferase

Genes in the diagram:
GPAM

Metabolites:
Coenzyme A; Cytidine monophosphate; Cytidine triphosphate; Dihydroxyacetone phosphate; Glycerol 3-phosphate; Hydrogen Ion; LysoPA(16:1(9Z)/0:0); NAD; NADH; PA(16:1(9Z)/18:4(6Z,9Z,12Z,15Z)); PG(16:0/16:0); Phosphate; Pyrophosphate; Stearidonoyl-CoA; Water

Reactions among these elements:
1. Dihydroxyacetone phosphate + NADH => Glycerol 3-phosphate + NAD; catalyst: Glycerol-3-phosphate dehydrogenase [NAD(+)], cytoplasmic (GPD1)
2. LysoPA(16:1(9Z)/0:0) + Stearidonoyl-CoA => Coenzyme A + PA(16:1(9Z)/18:4(6Z,9Z,12Z,15Z)); catalyst: 1-Acyl-sn-glycerol-3-phosphate acyltransferase epsilon

References:
PMID 16678169, PMID 21173190, PMID 22409430, PMID 18238778, PMID 24549054, PMID 7772607, PMID 14702039, PMID 17974005